One subsystem of Path2Models BMID000000141769, a genome-scale metabolic model of Acetobacter pasteurianus IFO 3283-32: 22 reactions and 28 genes.
The model assigns no subsystems; reactions are grouped by the KEGG pathway of their KEGG reaction, so a group may be only a fragment of its pathway. Arrows are two-way because the pipeline did not curate directions.

1. 10-Formyltetrahydrofolate:L-methionyl-tRNA N-formyltransferase, EC 2.1.2.9
   (6S)-5,6,7,8-tetrahydrofolate + N-formylmethionyl-tRNA(fMet) ⇌ 10-formyltetrahydrofolate(2-) + Met-tRNA(Met)  (intracellular)
   Genes: APA32_06730

2. L-Methionine:tRNAMet ligase (AMP-forming), EC 6.1.1.10
   H(+) + diphosphate(3-) + AMP + Met-tRNA(Met) ⇌ ATP + L-methionine zwitterion + tRNA(Met)  (intracellular)
   Genes: APA32_11470

3. L-Cysteine:tRNA(Cys) ligase (AMP-forming), EC 6.1.1.16
   H(+) + ATP + L-cysteine zwitterion + tRNA(Cys) ⇌ diphosphate(3-) + AMP + L-cysteinyl-tRNA(Cys)  (intracellular)
   Genes: APA32_26050

4. L-glutamate:tRNA(Glu) ligase (AMP-forming), EC 6.1.1.17, 6.1.1.24
   ATP + L-glutamate + tRNA(Glu) ⇌ diphosphate(3-) + AMP + L-glutamyl-tRNA(Glu)  (intracellular)
   Genes: APA32_07620 or APA32_19180

5. Glu-tRNA(Gln):L-glutamine amido-ligase(ADP-forming), EC 6.3.5.7
   H2O + ATP + L-glutamine zwitterion + L-glutamyl-tRNA(Glu) ⇌ 2 H(+) + ADP + L-glutamate + Gln-tRNA(Gln) + phosphate  (intracellular)
   Genes: APA32_12870 or APA32_20770 or APA32_25360 or APA32_25370 or APA32_25380

6. Asp-tRNA(Asn):L-glutamine amido-ligase (ADP-forming), EC 6.3.5.6
   H2O + ATP + L-glutamine zwitterion + L-aspartyl-tRNA(Asn) ⇌ 2 H(+) + ADP + L-glutamate + Asn-tRNA(Asn) + phosphate  (intracellular)
   Genes: APA32_12870 or APA32_20770 or APA32_25360 or APA32_25370 or APA32_25380

7. L-Isoleucine:tRNA(Ile) ligase (AMP-forming), EC 6.1.1.5
   H(+) + diphosphate(3-) + AMP + L-isoleucyl-tRNA(Ile) ⇌ L-isoleucine zwitterion + ATP + tRNA(Ile)  (intracellular)
   Genes: APA32_07380

8. L-Histidine:tRNA(His) ligase (AMP-forming), EC 6.1.1.21
   H(+) + diphosphate(3-) + AMP + L-histidyl-tRNA(His) ⇌ L-histidine zwitterion + ATP + tRNA(His)  (intracellular)
   Genes: APA32_11310

9. L-Phenylalanine:tRNA(Ala) ligase (AMP-forming), EC 6.1.1.20
   H(+) + diphosphate(3-) + AMP + L-phenylalanyl-tRNA(Phe) ⇌ ATP + tRNA(Phe) + L-phenylalanine  (intracellular)
   Genes: APA32_10320 or APA32_10330

10. L-Arginine:tRNA(Arg) ligase (AMP-forming), EC 6.1.1.19
   2 H(+) + diphosphate(3-) + AMP + Arg-tRNA(Arg) ⇌ ATP + L-argininium(1+) + tRNA(Arg)  (intracellular)
   Genes: APA32_21180

11. glycine:tRNA(Gly) ligase (AMP-forming), EC 6.1.1.14
   H(+) + diphosphate(3-) + AMP + glycyl-tRNA(Gly) ⇌ glycine + ATP + tRNA(Gly)  (intracellular)
   Genes: APA32_03000 or APA32_03010

12. L-Aspartate:tRNA(Asp) ligase (AMP-forming), EC 6.1.1.12, 6.1.1.23
   ATP + L-aspartate(1-) + tRNA(Asp) ⇌ diphosphate(3-) + AMP + L-aspartyl-tRNA(Asn)  (intracellular)
   Genes: APA32_03690

13. L-Serine:tRNA(Ser) ligase (AMP-forming), EC 6.1.1.11
   H(+) + diphosphate(3-) + AMP + L-seryl-tRNA(Ser) ⇌ ATP + L-serine + tRNA(Ser)  (intracellular)
   Genes: APA32_21120

14. L-serine:tRNASec ligase (AMP-forming), EC 6.1.1.11
   H(+) + ATP + L-serine + tRNA(Sec) ⇌ diphosphate(3-) + AMP + L-seryl-tRNA(Sec)  (intracellular)
   Genes: APA32_21120

15. L-Valine:tRNAVal ligase (AMP-forming), EC 6.1.1.9
   H(+) + diphosphate(3-) + AMP + L-valyl-tRNA(Val) ⇌ L-valine zwitterion + ATP + tRNA(Val)  (intracellular)
   Genes: APA32_12410

16. L-Alanine:tRNA(Ala) ligase (AMP-forming), EC 6.1.1.7
   H(+) + diphosphate(3-) + AMP + Ala-tRNA(Ala) ⇌ ATP + L-alanine zwitterion + tRNA(Ala)  (intracellular)
   Genes: APA32_07840

17. L-Lysine:tRNALys ligase (AMP-forming), EC 6.1.1.6
   H(+) + ATP + L-lysinium(1+) + MNXM95609 ⇌ diphosphate(3-) + AMP + L-lysyl-tRNA(Lys)  (intracellular)
   Genes: APA32_02750 or APA32_07920

18. L-Leucine:tRNA(Leu) ligase (AMP-forming), EC 6.1.1.4
   H(+) + diphosphate(3-) + AMP + Leu-tRNA(Leu) ⇌ L-leucine zwitterion + ATP + tRNA(Leu)  (intracellular)
   Genes: APA32_25480

19. L-Threonine:tRNA(Thr) ligase (AMP-forming), EC 6.1.1.3
   H(+) + diphosphate(3-) + AMP + L-threonyl-tRNA(Thr) ⇌ L-threonine zwitterion + ATP + tRNA(Thr)  (intracellular)
   Genes: APA32_19680

20. L-Tryptophan -tRNA(Trp) ligase (AMP-forming), EC 6.1.1.2
   H(+) + diphosphate(3-) + AMP + L-tryptophyl-tRNA(Trp) ⇌ ATP + tRNA(Trp) + L-tryptophan zwitterion  (intracellular)
   Genes: APA32_15010

21. L-Tyrosine:tRNA(Tyr) ligase (AMP-forming), EC 6.1.1.1
   H(+) + diphosphate(3-) + AMP + L-tyrosyl-tRNA(Tyr) ⇌ ATP + L-tyrosine zwitterion + tRNA(Tyr)  (intracellular)
   Genes: APA32_25860

22. L-proline:tRNA(Pro) ligase (AMP-forming), EC 6.1.1.15
   H(+) + diphosphate(3-) + AMP + L-prolyl-tRNA(Pro) ⇌ L-proline + ATP + tRNA(Pro)  (intracellular)
   Genes: APA32_16270

Subsystem: Aminoacyl-tRNA biosynthesis